Riboflavin metabolism - Methylocystis sp. SB2
KEGG pathway mesz00740
Organism: Methylocystis sp. SB2 (Prokaryotes > Bacteria > Alphaproteobacteria > Methylocystis)
Derived from the reference map by orthology, which does not show that the pathway is active here.
Only part of this genome's gene assignments is listed here.
Class: Metabolism > Metabolism of cofactors and vitamins

## Reactions
GTP => 2,5-Diamino-6-(5-phospho-D-ribosylamino)pyrimidin-4(3H)-one. GTP + 4 H2O <=> Formate + 2,5-Diamino-6-(5-phospho-D-ribosylamino)pyrimidin-4(3H)-one + 2 Orthophosphate (R00425, EC 3.5.4.25). Catalysed by 3,4-dihydroxy 2-butanone 4-phosphate synthase / GTP cyclohydrolase II: ribB (LNB28_05070).
2,5-Diamino-6-(5-phospho-D-ribosylamino)pyrimidin-4(3H)-one => 5-Amino-6-(5'-phosphoribosylamino)uracil. 2,5-Diamino-6-(5-phospho-D-ribosylamino)pyrimidin-4(3H)-one + H2O <=> 5-Amino-6-(5'-phosphoribosylamino)uracil + Ammonia (R03459, EC 3.5.4.26). Catalysed by diaminohydroxyphosphoribosylaminopyrimidine deaminase / 5-amino-6-(5-phosphoribosylamino)uracil reductase: ribD (LNB28_02030).
5-Amino-6-(5'-phosphoribosylamino)uracil => 5-Amino-6-(5'-phospho-D-ribitylamino)uracil. 5-Amino-6-(5'-phospho-D-ribitylamino)uracil + NADP+ <=> 5-Amino-6-(5'-phosphoribosylamino)uracil + NADPH + H+ (R03458, EC 1.1.1.193). Catalysed by diaminohydroxyphosphoribosylaminopyrimidine deaminase / 5-amino-6-(5-phosphoribosylamino)uracil reductase: ribD.
D-Ribulose 5-phosphate => L-3,4-Dihydroxybutan-2-one 4-phosphate. D-Ribulose 5-phosphate <=> L-3,4-Dihydroxybutan-2-one 4-phosphate + Formate (R07281, EC 4.1.99.12). Catalysed by 3,4-dihydroxy 2-butanone 4-phosphate synthase / GTP cyclohydrolase II: ribB.
5-Amino-6-(1-D-ribitylamino)uracil + L-3,4-Dihydroxybutan-2-one 4-phosphate => 6,7-Dimethyl-8-(D-ribityl)lumazine. 5-Amino-6-(1-D-ribitylamino)uracil + L-3,4-Dihydroxybutan-2-one 4-phosphate <=> 6,7-Dimethyl-8-(D-ribityl)lumazine + 2 H2O + Orthophosphate (R04457, EC 2.5.1.78). Catalysed by 6,7-dimethyl-8-ribityllumazine synthase: ribH (LNB28_02020).
Reduced FMN => Dimethylbenzimidazole. Reduced FMN + Oxygen <=> Dimethylbenzimidazole + D-Erythrose 4-phosphate + H2O (R09083, EC 1.13.11.79). Catalysed by 5,6-dimethylbenzimidazole synthase: bluB (LNB28_05620).
